Parabacteroides_sp__ASF519_SEED_model (gregmedlock/bagm): Valine, leucine and isoleucine biosynthesis
Organism: Parabacteroides sp. ASF519
7 reactions and 6 genes.
The model file names no subsystems; reactions are grouped by the subsystem or pathway that their identifiers have in BiGG, VMH, KEGG or MetaCyc, so a group may be only a fragment of its pathway.

- H2O + Acetyl-CoA + 3-Methyl-2-oxobutanoate -> CoA + H+ + 2-Isopropylmalate in the cytosol_0. acetyl CoA 3 methyl 2 oxobutanoate C acetyltransferase thioester hydrolysing carboxymethyl forming (EC 2.3.3.13, 4.1.3.12), encoded by fig|1235803.3.peg.3394.
- 2-Isopropylmalate <-> H2O + 2-Isopropylmaleate in the cytosol_0. 2-Isopropylmalate hydro-lyase (EC 4.2.1.33), encoded by fig|1235803.3.peg.3396 or fig|1235803.3.peg.3395 or (fig|1235803.3.peg.3395 and fig|1235803.3.peg.3396).
- 3-Isopropylmalate <-> H2O + 2-Isopropylmaleate in the cytosol_0. 3-Isopropylmalate hydro-lyase (EC 4.2.1.33), encoded by fig|1235803.3.peg.3396 or fig|1235803.3.peg.3395 or (fig|1235803.3.peg.3396 and fig|1235803.3.peg.3395).
- NAD + 3-Isopropylmalate <-> NADH + H+ + 2-isopropyl-3-oxosuccinate in the cytosol_0. 3-Isopropylmalate:NAD+ oxidoreductase (EC 1.1.1.85), encoded by fig|1235803.3.peg.3399 or fig|1235803.3.peg.3399.
- H+ + 2-isopropyl-3-oxosuccinate -> CO2 + 4MOP in the cytosol_0. 2-Oxo-4-methyl-3-carboxypentanoate decarboxylation, encoded by fig|1235803.3.peg.3399.
- 2,3-Dihydroxy-3-methylvalerate -> H2O + 3MOP in the cytosol_0. 2 3 Dihydroxy 3 methylpentanoate hydro lyase (EC 4.2.1.9), encoded by fig|1235803.3.peg.106 or fig|1235803.3.peg.3381.
- NADH + CO2 + 2-Oxobutyrate <-> NAD + D-erythro-3-Methylmalate in the cytosol_0. 2R 3S 3 methylmalate NAD plus oxidoreductase (EC 1.1.1.85), encoded by fig|1235803.3.peg.3399.

Genes: fig|1235803.3.peg.3394, fig|1235803.3.peg.3396, fig|1235803.3.peg.3395, fig|1235803.3.peg.3399, fig|1235803.3.peg.106, fig|1235803.3.peg.3381